# Metabolic pathways - Paenibacillus sonchi (part 2 of 7)
KEGG pathway pson01100
Organism: Paenibacillus sonchi (Prokaryotes > Bacteria > Bacilli > Paenibacillus)
Genes are placed on KEGG's reference pathway by orthology. The organism may not use every step.

Shikimate pathway, phosphoenolpyruvate + erythrose-4P => chorismate (module M00022, complete in this genome):
(1) Phosphoenolpyruvate + D-Erythrose 4-phosphate <=> 2-Dehydro-3-deoxy-D-arabino-heptonate 7-phosphate. Phosphoenolpyruvate + D-Erythrose 4-phosphate + H2O <=> 2-Dehydro-3-deoxy-D-arabino-heptonate 7-phosphate + Orthophosphate (R01826, EC 2.5.1.54). Catalysed by 3-deoxy-7-phosphoheptulonate synthase: aroF (JI735_18860); 3-deoxy-7-phosphoheptulonate synthase / chorismate mutase: JI735_04660.
(2) 2-Dehydro-3-deoxy-D-arabino-heptonate 7-phosphate <=> 3-Dehydroquinate. 2-Dehydro-3-deoxy-D-arabino-heptonate 7-phosphate <=> 3-Dehydroquinate + Orthophosphate (R03083, EC 4.2.3.4). Catalysed by 3-dehydroquinate synthase: JI735_04605, aroB (JI735_13730), aroB (JI735_30135).
(3) 3-Dehydroquinate <=> 3-Dehydroshikimate. 3-Dehydroquinate <=> 3-Dehydroshikimate + H2O (R03084, EC 4.2.1.10). Catalysed by 3-dehydroquinate dehydratase I: JI735_13330.
(4) 3-Dehydroshikimate <=> Shikimate. Shikimate + NADP+ <=> 3-Dehydroshikimate + NADPH + H+ (R02413, EC 1.1.1.25). Catalysed by shikimate dehydrogenase: aroE (JI735_17720).
(5) Shikimate <=> Shikimate 3-phosphate. ATP + Shikimate <=> ADP + Shikimate 3-phosphate (R02412, EC 2.7.1.71). Catalysed by shikimate kinase: JI735_27420.
(6) Shikimate 3-phosphate <=> 5-O-(1-Carboxyvinyl)-3-phosphoshikimate. Phosphoenolpyruvate + Shikimate 3-phosphate <=> Orthophosphate + 5-O-(1-Carboxyvinyl)-3-phosphoshikimate (R03460, EC 2.5.1.19). Catalysed by 3-phosphoshikimate 1-carboxyvinyltransferase: aroA (JI735_17230).
(7) 5-O-(1-Carboxyvinyl)-3-phosphoshikimate <=> Chorismate. 5-O-(1-Carboxyvinyl)-3-phosphoshikimate <=> Chorismate + Orthophosphate (R01714, EC 4.2.3.5). Catalysed by chorismate synthase: aroC (JI735_14540), aroC (JI735_30140).

Pyrimidine deoxyribonucleotide biosynthesis, UDP => dTTP (module M00938, complete in this genome):
(1) UDP <=> dUDP. Reaction R02018 (JI735_11395, JI735_21990, JI735_11390), as in step 7 of module M00053.
(2) dUDP <=> dUTP. Reaction R02331 (ndk), as in step 8 of module M00053.
(3) dUTP <=> dUMP. dUTP + H2O <=> dUMP + Diphosphate (R02100, EC 3.6.1.23). Catalysed by dUTP diphosphatase: dut (JI735_27855).
(4) dUMP <=> dTMP. dUMP + 5,10-Methylenetetrahydrofolate <=> Dihydrofolate + dTMP (R02101, EC 2.1.1.45). Catalysed by thymidylate synthase: thyA (JI735_26105). Alternatively: 5,10-Methylenetetrahydrofolate + dUMP + NADPH + H+ <=> Tetrahydrofolate + dTMP + NADP+ (R06613, EC 2.1.1.148). Catalysed by thymidylate synthase (FAD): thyX (JI735_13690).
(5) dTMP <=> dTDP. ATP + dTMP <=> ADP + dTDP (R02094, EC 2.7.4.9). Catalysed by dTMP kinase: JI735_08725.
(6) dTDP <=> dTTP. ATP + dTDP <=> ADP + dTTP (R02093, EC 2.7.4.6). Catalysed by nucleoside-diphosphate kinase: ndk.

UDP-MurNAc biosynthesis, Fru-6P => UDP-MurNAc (module M00995, complete in this genome):
(1) D-Fructose 6-phosphate <=> D-Glucosamine 6-phosphate. L-Glutamine + D-Fructose 6-phosphate <=> L-Glutamate + D-Glucosamine 6-phosphate (R00768, EC 2.6.1.16). Catalysed by glutamine---fructose-6-phosphate transaminase (isomerizing): glmS (JI735_04950).
(2) D-Glucosamine 6-phosphate <=> alpha-D-Glucosamine 1-phosphate. alpha-D-Glucosamine 1-phosphate <=> D-Glucosamine 6-phosphate (R02060, EC 5.4.2.10). Catalysed by phosphoglucosamine mutase: JI735_04955.
(3) alpha-D-Glucosamine 1-phosphate <=> N-Acetyl-alpha-D-glucosamine 1-phosphate. Acetyl-CoA + alpha-D-Glucosamine 1-phosphate <=> CoA + N-Acetyl-alpha-D-glucosamine 1-phosphate (R05332, EC 2.3.1.157). Catalysed by bifunctional UDP-N-acetylglucosamine pyrophosphorylase / glucosamine-1-phosphate N-acetyltransferase: glmU (JI735_08835).
(4) N-Acetyl-alpha-D-glucosamine 1-phosphate <=> UDP-N-acetyl-alpha-D-glucosamine. UTP + N-Acetyl-alpha-D-glucosamine 1-phosphate <=> Diphosphate + UDP-N-acetyl-alpha-D-glucosamine (R00416, EC 2.7.7.23). Catalysed by bifunctional UDP-N-acetylglucosamine pyrophosphorylase / glucosamine-1-phosphate N-acetyltransferase: glmU.
(5) UDP-N-acetyl-alpha-D-glucosamine <=> UDP-N-acetyl-3-(1-carboxyvinyl)-D-glucosamine. Phosphoenolpyruvate + UDP-N-acetyl-alpha-D-glucosamine <=> UDP-N-acetyl-3-(1-carboxyvinyl)-D-glucosamine + Orthophosphate (R00660, EC 2.5.1.7). Catalysed by UDP-N-acetylglucosamine 1-carboxyvinyltransferase: murA (JI735_00680), murA (JI735_06330), JI735_09250.
(6) UDP-N-acetyl-3-(1-carboxyvinyl)-D-glucosamine <=> UDP-N-acetylmuramate. UDP-N-acetylmuramate + NAD+ <=> UDP-N-acetyl-3-(1-carboxyvinyl)-D-glucosamine + NADH + H+ (R03191, EC 1.3.1.98). Catalysed by UDP-N-acetylmuramate dehydrogenase: murB (JI735_25650). Alternatively: UDP-N-acetylmuramate + NADP+ <=> UDP-N-acetyl-3-(1-carboxyvinyl)-D-glucosamine + NADPH + H+ (R03192, EC 1.3.1.98). Catalysed by UDP-N-acetylmuramate dehydrogenase: murB.

Threonine biosynthesis, aspartate => homoserine => threonine (module M00018, complete in this genome):
(1) L-Aspartate <=> 4-Phospho-L-aspartate. Reaction R00480 (dapG, JI735_31230), as in step 1 of module M00527.
(2) 4-Phospho-L-aspartate <=> L-Aspartate 4-semialdehyde. Reaction R02291 (asd), as in step 2 of module M00527.
(3) L-Aspartate 4-semialdehyde <=> L-Homoserine. L-Homoserine + NAD+ <=> L-Aspartate 4-semialdehyde + NADH + H+ (R01773, EC 1.1.1.3). Catalysed by homoserine dehydrogenase: JI735_01770. Alternatively: L-Homoserine + NADP+ <=> L-Aspartate 4-semialdehyde + NADPH + H+ (R01775, EC 1.1.1.3). Catalysed by homoserine dehydrogenase: JI735_01770.
(4) L-Homoserine <=> O-Phospho-L-homoserine. ATP + L-Homoserine <=> ADP + O-Phospho-L-homoserine (R01771, EC 2.7.1.39). Catalysed by homoserine kinase: JI735_01765; homoserine kinase type II: JI735_23385.
(5) O-Phospho-L-homoserine <=> L-Threonine. O-Phospho-L-homoserine + H2O <=> L-Threonine + Orthophosphate (R01466, EC 4.2.3.1). Catalysed by threonine synthase: JI735_13475.

Ornithine biosynthesis, glutamate => ornithine (module M00028, complete in this genome):
(1) L-Glutamate <=> N-Acetyl-L-glutamate. Acetyl-CoA + L-Glutamate <=> CoA + N-Acetyl-L-glutamate (R00259, EC 2.3.1.1). Catalysed by amino-acid N-acetyltransferase: JI735_01185; glutamate N-acetyltransferase / amino-acid N-acetyltransferase: argJ (JI735_06005); N-acetylglutamate synthase: JI735_11270.
(2) N-Acetyl-L-glutamate <=> N-Acetyl-L-glutamate 5-phosphate. ATP + N-Acetyl-L-glutamate <=> ADP + N-Acetyl-L-glutamate 5-phosphate (R02649, EC 2.7.2.8). Catalysed by acetylglutamate kinase: argB (JI735_06000).
(3) N-Acetyl-L-glutamate 5-phosphate <=> N-Acetyl-L-glutamate 5-semialdehyde. N-Acetyl-L-glutamate 5-semialdehyde + Orthophosphate + NADP+ <=> N-Acetyl-L-glutamate 5-phosphate + NADPH + H+ (R03443, EC 1.2.1.38). Catalysed by N-acetyl-gamma-glutamyl-phosphate reductase: JI735_06010.
(4) N-Acetyl-L-glutamate 5-semialdehyde <=> N-Acetylornithine. N-Acetylornithine + 2-Oxoglutarate <=> N-Acetyl-L-glutamate 5-semialdehyde + L-Glutamate (R02283, EC 2.6.1.11). Catalysed by acetylornithine/N-succinyldiaminopimelate aminotransferase: JI735_05995.
(5) N-Acetylornithine <=> L-Ornithine. N-Acetylornithine + L-Glutamate <=> L-Ornithine + N-Acetyl-L-glutamate (R02282, EC 2.3.1.35). Catalysed by glutamate N-acetyltransferase / amino-acid N-acetyltransferase: argJ.

Guanine ribonucleotide biosynthesis, IMP => GDP,GTP (module M00050, complete in this genome):
(1) IMP <=> Xanthosine 5'-phosphate. IMP + NAD+ + H2O <=> Xanthosine 5'-phosphate + NADH + H+ (R01130, EC 1.1.1.205). Catalysed by IMP dehydrogenase: JI735_02020, guaB (JI735_09055).
(2) Xanthosine 5'-phosphate <=> GMP. ATP + Xanthosine 5'-phosphate + Ammonia <=> AMP + Diphosphate + GMP (R01230, EC 6.3.5.2). Catalysed by GMP synthase (glutamine-hydrolysing): guaA (JI735_12215). Alternatively: ATP + Xanthosine 5'-phosphate + L-Glutamine + H2O <=> AMP + Diphosphate + GMP + L-Glutamate (R01231, EC 6.3.5.2). Catalysed by GMP synthase (glutamine-hydrolysing): guaA.
(3) GMP <=> GDP. ATP + GMP <=> ADP + GDP (R00332, EC 2.7.4.8). Catalysed by guanylate kinase: JI735_09850.
(4) GDP <=> GTP. ATP + GDP <=> ADP + GTP (R00330, EC 2.7.4.6). Catalysed by nucleoside-diphosphate kinase: ndk.

Pyrimidine ribonucleotide biosynthesis, UMP => UDP/UTP,CDP/CTP (module M00052, complete in this genome):
(1) UMP <=> UDP. ATP + UMP <=> ADP + UDP (R00158, EC 2.7.4.22). Catalysed by uridylate kinase: JI735_27960.
(2) UDP <=> UTP. ATP + UDP <=> ADP + UTP (R00156, EC 2.7.4.6). Catalysed by nucleoside-diphosphate kinase: ndk.
(3) UTP <=> CTP. ATP + UTP + Ammonia <=> ADP + Orthophosphate + CTP (R00571, EC 6.3.4.2). Catalysed by CTP synthase: JI735_09235. Alternatively: ATP + UTP + L-Glutamine + H2O <=> ADP + Orthophosphate + CTP + L-Glutamate (R00573, EC 6.3.4.2). Catalysed by CTP synthase: JI735_09235.
(4) CTP <=> CDP. ATP + CDP <=> ADP + CTP (R00570, EC 2.7.4.6). Catalysed by nucleoside-diphosphate kinase: ndk.

Glucuronate degradation, glucuronate => pyruvate + glyceraldehyde-3P (module M00061, complete in this genome):
(1) D-Glucuronate <=> D-Fructuronate (R01482, EC 5.3.1.12). Catalysed by glucuronate isomerase: uxaC (JI735_31755), uxaC (JI735_32050).
(2) D-Fructuronate <=> D-Mannonate. D-Mannonate + NAD+ <=> D-Fructuronate + NADH + H+ (R02454, EC 1.1.1.57). Catalysed by fructuronate reductase: JI735_32055.
(3) D-Mannonate <=> 2-Dehydro-3-deoxy-D-gluconate. D-Mannonate <=> 2-Dehydro-3-deoxy-D-gluconate + H2O (R05606, EC 4.2.1.8). Catalysed by mannonate dehydratase: uxuA (JI735_32060).
(4) 2-Dehydro-3-deoxy-D-gluconate <=> 2-Dehydro-3-deoxy-6-phospho-D-gluconate. ATP + 2-Dehydro-3-deoxy-D-gluconate <=> ADP + 2-Dehydro-3-deoxy-6-phospho-D-gluconate (R01541, EC 2.7.1.45). Catalysed by 2-dehydro-3-deoxygluconokinase: JI735_01240.
(5) 2-Dehydro-3-deoxy-6-phospho-D-gluconate <=> Pyruvate + D-Glyceraldehyde 3-phosphate. 2-Dehydro-3-deoxy-6-phospho-D-gluconate <=> D-Glyceraldehyde 3-phosphate + Pyruvate (R05605, EC 4.1.2.14). Catalysed by 2-dehydro-3-deoxyphosphogluconate aldolase / (4S)-4-hydroxy-2-oxoglutarate aldolase: JI735_01235.

Pantothenate biosynthesis, valine/L-aspartate => pantothenate (module M00119, complete in this genome):
(1) L-Valine <=> 3-Methyl-2-oxobutanoic acid. Reaction R01214 (ilvE), as in step 5 of module M00019.
(2) 3-Methyl-2-oxobutanoic acid <=> 2-Dehydropantoate. 5,10-Methylenetetrahydrofolate + 3-Methyl-2-oxobutanoic acid + H2O <=> Tetrahydrofolate + 2-Dehydropantoate (R01226, EC 2.1.2.11). Catalysed by 3-methyl-2-oxobutanoate hydroxymethyltransferase: panB (JI735_29970).
(3) 2-Dehydropantoate <=> (R)-Pantoate. (R)-Pantoate + NADP+ <=> 2-Dehydropantoate + NADPH + H+ (R02472, EC 1.1.1.169). Catalysed by 2-dehydropantoate 2-reductase: JI735_00780.
(4) New starting compound: L-Aspartate <=> beta-Alanine. L-Aspartate <=> beta-Alanine + CO2 (R00489, EC 4.1.1.11). Catalysed by aspartate 1-decarboxylase: JI735_29960.
(5) (R)-Pantoate + beta-Alanine <=> Pantothenate. ATP + (R)-Pantoate + beta-Alanine <=> AMP + Diphosphate + Pantothenate (R02473, EC 6.3.2.1). Catalysed by pantoate--beta-alanine ligase: JI735_29965.

Coenzyme A biosynthesis, pantothenate => CoA (module M00120, complete in this genome):
(1) Pantothenate <=> D-4'-Phosphopantothenate. ATP + Pantothenate <=> ADP + D-4'-Phosphopantothenate (R03018, EC 2.7.1.33). Catalysed by type III pantothenate kinase: JI735_08965.
(2) D-4'-Phosphopantothenate <=> (R)-4'-Phosphopantothenoyl-L-cysteine. CTP + D-4'-Phosphopantothenate + L-Cysteine <=> CMP + Diphosphate + (R)-4'-Phosphopantothenoyl-L-cysteine (R04231, EC 6.3.2.5). Catalysed by phosphopantothenoylcysteine decarboxylase / phosphopantothenate---cysteine ligase: coaBC (JI735_27120).
(3) (R)-4'-Phosphopantothenoyl-L-cysteine <=> Pantetheine 4'-phosphate. (R)-4'-Phosphopantothenoyl-L-cysteine <=> Pantetheine 4'-phosphate + CO2 (R03269, EC 4.1.1.36). Catalysed by phosphopantothenoylcysteine decarboxylase / phosphopantothenate---cysteine ligase: coaBC.
(4) Pantetheine 4'-phosphate <=> Dephospho-CoA. ATP + Pantetheine 4'-phosphate <=> Diphosphate + Dephospho-CoA (R03035, EC 2.7.7.3). Catalysed by pantetheine-phosphate adenylyltransferase: coaD (JI735_23455).
(5) Dephospho-CoA <=> CoA. ATP + Dephospho-CoA <=> ADP + CoA (R00130, EC 2.7.1.24). Catalysed by dephospho-CoA kinase: JI735_20585.

Assimilatory nitrate reduction, nitrate => ammonia (module M00531, complete in this genome):
(1) Nitrate <=> Nitrite. Nitrite + H2O + 2 Oxidized ferredoxin <=> Nitrate + 2 Reduced ferredoxin (R00791, EC 1.7.7.2). Catalysed by ferredoxin-nitrate reductase: JI735_07680. Alternatively: Nitrite + Acceptor + H2O <=> Nitrate + Reduced acceptor (R00798, EC 1.7.99.-). Catalysed by nitrate reductase / nitrite oxidoreductase, alpha subunit: JI735_25235; nitrate reductase / nitrite oxidoreductase, beta subunit: narH (JI735_25230); nitrate reductase gamma subunit: narI (JI735_25220).
(2) Nitrite <=> Ammonia. Ammonia + 2 H2O + 6 Oxidized ferredoxin <=> Nitrite + 6 Reduced ferredoxin + 6 H+ (R00790, EC 1.7.7.1). Catalysed by ferredoxin-nitrite reductase: JI735_05840. Alternatively: Ammonia + 3 NAD+ + 2 H2O <=> Nitrite + 3 NADH + 3 H+ (R00787, EC 1.7.1.4). Catalysed by nitrite reductase [NAD(P)H] small subunit: nirD (JI735_24490), nirD (JI735_31450); nitrite reductase [NAD(P)H] large subunit: JI735_24485. Alternatively: Ammonia + 3 NADP+ + 2 H2O <=> Nitrite + 3 NADPH + 3 H+ (R00789, EC 1.7.1.4). Catalysed by nitrite reductase [NAD(P)H] small subunit: nirD; nitrite reductase [NAD(P)H] large subunit: JI735_24485.

Adenine ribonucleotide biosynthesis, IMP => ADP,ATP (module M00049, complete in this genome):
(1) IMP <=> N6-(1,2-Dicarboxyethyl)-AMP. GTP + IMP + L-Aspartate <=> GDP + Orthophosphate + N6-(1,2-Dicarboxyethyl)-AMP (R01135, EC 6.3.4.4). Catalysed by adenylosuccinate synthase: JI735_08490.
(2) N6-(1,2-Dicarboxyethyl)-AMP <=> AMP. N6-(1,2-Dicarboxyethyl)-AMP <=> Fumarate + AMP (R01083, EC 4.3.2.2). Catalysed by adenylosuccinate lyase: purB (JI735_12350).
(3) AMP <=> ADP. ATP + AMP <=> 2 ADP (R00127, EC 2.7.4.3). Catalysed by adenylate kinase: JI735_05305.
(4) ADP <=> ATP. ATP + NDP <=> ADP + Nucleoside triphosphate (R00331, EC 2.7.4.6). Catalysed by nucleoside-diphosphate kinase: ndk.

C1-unit interconversion, prokaryotes (module M00140, complete in this genome):
(1) Tetrahydrofolate <=> 5,10-Methylenetetrahydrofolate. 5,10-Methylenetetrahydrofolate + Glycine + H2O <=> Tetrahydrofolate + L-Serine (R00945, EC 2.1.2.1). Catalysed by glycine hydroxymethyltransferase: JI735_06400.
(2) 5,10-Methylenetetrahydrofolate <=> 5,10-Methenyltetrahydrofolate. 5,10-Methylenetetrahydrofolate + NADP+ <=> 5,10-Methenyltetrahydrofolate + NADPH (R01220, EC 1.5.1.5). Catalysed by methylenetetrahydrofolate dehydrogenase (NADP+) / methenyltetrahydrofolate cyclohydrolase: folD (JI735_31135).
(3) 5,10-Methenyltetrahydrofolate <=> 10-Formyltetrahydrofolate. 5,10-Methenyltetrahydrofolate + H2O <=> 10-Formyltetrahydrofolate + H+ (R01655, EC 3.5.4.9). Catalysed by methylenetetrahydrofolate dehydrogenase (NADP+) / methenyltetrahydrofolate cyclohydrolase: folD.
(4) 10-Formyltetrahydrofolate <=> Tetrahydrofolate. Tetrahydrofolate + Formate + ATP <=> ADP + Orthophosphate + 10-Formyltetrahydrofolate (R00943, EC 6.3.4.3). Catalysed by formate--tetrahydrofolate ligase: JI735_06640.

Formaldehyde assimilation, ribulose monophosphate pathway (module M00345, complete in this genome):
(1) D-Ribulose 5-phosphate + Formaldehyde <=> D-arabino-Hex-3-ulose 6-phosphate (R05338, EC 4.1.2.43). Catalysed by 3-hexulose-6-phosphate synthase: hxlA (JI735_07210).
(2) D-arabino-Hex-3-ulose 6-phosphate <=> D-Fructose 6-phosphate (R05339, EC 5.3.1.27). Catalysed by 6-phospho-3-hexuloisomerase: hxlB (JI735_07205).
(3) D-Fructose 6-phosphate <=> D-Fructose 1,6-bisphosphate. Reaction R00756 (pfkA, JI735_18755), as in step 3 of module M00001.
(4) D-Fructose 1,6-bisphosphate <=> D-Glyceraldehyde 3-phosphate. Reaction R01068 (JI735_20750, fba, JI735_33280), as in step 4 of module M00001.

Assimilatory sulfate reduction, sulfate => H2S (module M00176, complete in this genome):
(1) Sulfate <=> Adenylyl sulfate. ATP + Sulfate <=> Diphosphate + Adenylyl sulfate (R00529, EC 2.7.7.4). Catalysed by sulfate adenylyltransferase: sat (JI735_05240).
(2) Adenylyl sulfate <=> 3'-Phosphoadenylyl sulfate. ATP + Adenylyl sulfate <=> ADP + 3'-Phosphoadenylyl sulfate (R00509, EC 2.7.1.25). Catalysed by adenylylsulfate kinase: cysC (JI735_31605).
(3) 3'-Phosphoadenylyl sulfate <=> Sulfite. Thioredoxin + 3'-Phosphoadenylyl sulfate <=> Thioredoxin disulfide + Sulfite + Adenosine 3',5'-bisphosphate (R02021, EC 1.8.4.8). Catalysed by phosphoadenosine phosphosulfate reductase: JI735_05245.
(4) Sulfite <=> Hydrogen sulfide. Hydrogen sulfide + 3 NADP+ + 3 H2O <=> Sulfite + 3 NADPH + 3 H+ (R00858, EC 1.8.1.2). Catalysed by sulfite reductase (NADPH) flavoprotein alpha-component: JI735_07685, JI735_29460; sulfite reductase (NADPH) hemoprotein beta-component: cysI (JI735_29455).

Glycine cleavage system (module M00621, complete in this genome):
(1) Glycine + Lipoylprotein <=> [Protein]-S8-aminomethyldihydrolipoyllysine + CO2 (R03425, EC 1.4.4.2). Catalysed by glycine cleavage system P protein (glycine dehydrogenase) subunit 1: gcvPA (JI735_05885); glycine cleavage system P protein (glycine dehydrogenase) subunit 2: gcvPB (JI735_05890).
(2) [Protein]-S8-aminomethyldihydrolipoyllysine + Tetrahydrofolate <=> Dihydrolipoylprotein + 5,10-Methylenetetrahydrofolate + Ammonia (R04125, EC 2.1.2.10). Catalysed by glycine cleavage system T protein (aminomethyltransferase): gcvT (JI735_05880).
(3) Dihydrolipoylprotein <=> Lipoylprotein. Dihydrolipoylprotein + NAD+ <=> Lipoylprotein + NADH + H+ (R03815, EC 1.8.1.4). Catalysed by dihydrolipoyl dehydrogenase: lpdA.
(4) From the substrate of step 2: Glycine + Tetrahydrofolate <=> Ammonia + 5,10-Methylenetetrahydrofolate. Glycine + Tetrahydrofolate + NAD+ <=> 5,10-Methylenetetrahydrofolate + Ammonia + CO2 + NADH + H+ (R01221, EC 1.4.1.27). Catalysed by glycine cleavage system P protein (glycine dehydrogenase) subunit 1: gcvPA; glycine cleavage system P protein (glycine dehydrogenase) subunit 2: gcvPB; dihydrolipoyl dehydrogenase: lpdA; glycine cleavage system T protein (aminomethyltransferase): gcvT; glycine cleavage system H protein: gcvH (JI735_05875).

Galactose degradation, Leloir pathway, galactose => alpha-D-glucose-1P (module M00632, complete in this genome):
(1) D-Galactose <=> alpha-D-Galactose (R10619, EC 5.1.3.3). Catalysed by aldose 1-epimerase: JI735_03355, JI735_26960.
(2) alpha-D-Galactose <=> alpha-D-Galactose 1-phosphate. ATP + alpha-D-Galactose <=> ADP + alpha-D-Galactose 1-phosphate (R01092, EC 2.7.1.6). Catalysed by galactokinase: JI735_18380.
(3) alpha-D-Galactose 1-phosphate + UDP-glucose <=> UDP-alpha-D-galactose + D-Glucose 1-phosphate. UDP-glucose + alpha-D-Galactose 1-phosphate <=> D-Glucose 1-phosphate + UDP-alpha-D-galactose (R00955, EC 2.7.7.12). Catalysed by UDPglucose--hexose-1-phosphate uridylyltransferase: JI735_18390.
(4) UDP-alpha-D-galactose <=> UDP-glucose. UDP-glucose <=> UDP-alpha-D-galactose (R00291, EC 5.1.3.2). Catalysed by UDP-glucose 4-epimerase: JI735_09945, galE (JI735_18385).

Leucine biosynthesis, 2-oxoisovalerate => 2-oxoisocaproate (module M00432, complete in this genome):
(1) 3-Methyl-2-oxobutanoic acid + Acetyl-CoA <=> alpha-Isopropylmalate. alpha-Isopropylmalate + CoA <=> Acetyl-CoA + 3-Methyl-2-oxobutanoic acid + H2O (R01213, EC 2.3.3.13). Catalysed by 2-isopropylmalate synthase: JI735_14395, JI735_16060, JI735_21780.
(2) alpha-Isopropylmalate => (2R,3S)-3-Isopropylmalate. alpha-Isopropylmalate <=> 2-Isopropylmaleate + H2O (R03968, EC 4.2.1.33). Catalysed by 3-isopropylmalate/(R)-2-methylmalate dehydratase large subunit: leuC (JI735_29870); 3-isopropylmalate/(R)-2-methylmalate dehydratase small subunit: leuD (JI735_29865). Then: (2R,3S)-3-Isopropylmalate <=> 2-Isopropylmaleate + H2O (R04001, EC 4.2.1.33). Catalysed by 3-isopropylmalate/(R)-2-methylmalate dehydratase large subunit: leuC; 3-isopropylmalate/(R)-2-methylmalate dehydratase small subunit: leuD.
(3) (2R,3S)-3-Isopropylmalate <=> 4-Methyl-2-oxopentanoate. (2R,3S)-3-Isopropylmalate + NAD+ <=> (2S)-2-Isopropyl-3-oxosuccinate + NADH + H+ (R04426, EC 1.1.1.85). Catalysed by 3-isopropylmalate dehydrogenase: leuB (JI735_16100). Then: 4-Methyl-2-oxopentanoate + CO2 <=> (2S)-2-Isopropyl-3-oxosuccinate (R01652). Non-enzymatic.

dTDP-L-Rha biosynthesis, Glc-1P => dTDP-L-Rha (module M00793, complete in this genome):
(1) D-Glucose 1-phosphate <=> dTDP-glucose. dTTP + D-Glucose 1-phosphate <=> Diphosphate + dTDP-glucose (R02328, EC 2.7.7.24). Catalysed by glucose-1-phosphate thymidylyltransferase: rfbA (JI735_02275), JI735_02965, JI735_05710, JI735_07700, JI735_08035.
(2) dTDP-glucose <=> dTDP-4-oxo-6-deoxy-D-glucose. dTDP-glucose <=> dTDP-4-oxo-6-deoxy-D-glucose + H2O (R06513, EC 4.2.1.46). Catalysed by dTDP-glucose 4,6-dehydratase: rfbB (JI735_02265), rfbB (JI735_05700).
(3) dTDP-4-oxo-6-deoxy-D-glucose <=> dTDP-4-dehydro-beta-L-rhamnose (R06514, EC 5.1.3.13). Catalysed by dTDP-4-dehydrorhamnose 3,5-epimerase: rfbC (JI735_02270), rfbC (JI735_05705).
(4) dTDP-4-dehydro-beta-L-rhamnose <=> dTDP-L-rhamnose. dTDP-L-rhamnose + NADP+ <=> dTDP-4-dehydro-beta-L-rhamnose + NADPH + H+ (R02777, EC 1.1.1.133). Catalysed by dTDP-4-dehydrorhamnose reductase: JI735_02860, rfbD (JI735_05695), JI735_06100.

Lipoic acid biosynthesis, plants and bacteria, octanoyl-ACP => dihydrolipoyl-E2/H (module M00881, complete in this genome):
(1) Octanoyl-[acp] <=> [Lipoyl-carrier protein E2]-N6-octanoyl-L-lysine. Octanoyl-[acp] + Lipoyl-carrier protein E2 <=> [Lipoyl-carrier protein E2]-N6-octanoyl-L-lysine + Acyl-carrier protein (R12427, EC 2.3.1.181). Catalysed by lipoyl(octanoyl) transferase: lipB (JI735_30970).
(2) [Lipoyl-carrier protein E2]-N6-octanoyl-L-lysine <=> Enzyme N6-(dihydrolipoyl)lysine. [Lipoyl-carrier protein E2]-N6-octanoyl-L-lysine + [Fe-S] cluster scaffold protein carrying a [4Fe-4S]2+ cluster + 2 S-Adenosyl-L-methionine + 2 Reduced [2Fe-2S] ferredoxin + 8 H+ <=> Enzyme N6-(dihydrolipoyl)lysine + [Fe-S] cluster scaffold protein + 2 Hydrogen sulfide + 4 Fe2+ + 2 L-Methionine + 2 5'-Deoxyadenosine + 2 Oxidized [2Fe-2S] ferredoxin (R12423, EC 2.8.1.8). Catalysed by lipoyl synthase: lipA (JI735_03420).
(3) From the substrate of step 1: Octanoyl-[acp] <=> [Glycine cleavage system H]-N6-octanoyl-L-lysine. Octanoyl-[acp] + Glycine cleavage system H <=> [Glycine cleavage system H]-N6-octanoyl-L-lysine + Acyl-carrier protein (R12428, EC 2.3.1.181). Catalysed by lipoyl(octanoyl) transferase: lipB.
(4) [Glycine cleavage system H]-N6-octanoyl-L-lysine <=> Dihydrolipoylprotein. [Glycine cleavage system H]-N6-octanoyl-L-lysine + [Fe-S] cluster scaffold protein carrying a [4Fe-4S]2+ cluster + 2 S-Adenosyl-L-methionine + 2 Reduced [2Fe-2S] ferredoxin + 8 H+ <=> Dihydrolipoylprotein + [Fe-S] cluster scaffold protein + 2 Hydrogen sulfide + 4 Fe2+ + 2 L-Methionine + 2 5'-Deoxyadenosine + 2 Oxidized [2Fe-2S] ferredoxin (R12424, EC 2.8.1.8). Catalysed by lipoyl synthase: lipA.

Thiamine salvage pathway, HMP/HET => TMP (module M00899, complete in this genome):
(1) 5-(2-Hydroxyethyl)-4-methylthiazole <=> 4-Methyl-5-(2-phosphooxyethyl)thiazole. ATP + 5-(2-Hydroxyethyl)-4-methylthiazole <=> ADP + 4-Methyl-5-(2-phosphooxyethyl)thiazole (R04448, EC 2.7.1.50). Catalysed by hydroxyethylthiazole kinase: thiM (JI735_23065).
(2) New starting compound: 4-Amino-5-hydroxymethyl-2-methylpyrimidine <=> 4-Amino-2-methyl-5-(phosphooxymethyl)pyrimidine. ATP + 4-Amino-5-hydroxymethyl-2-methylpyrimidine <=> ADP + 4-Amino-2-methyl-5-(phosphooxymethyl)pyrimidine (R03471, EC 2.7.1.49). Catalysed by hydroxymethylpyrimidine/phosphomethylpyrimidine kinase: thiD (JI735_23060).
(3) 4-Amino-2-methyl-5-(phosphooxymethyl)pyrimidine <=> 4-Amino-5-hydroxymethyl-2-methylpyrimidine diphosphate. ATP + 4-Amino-2-methyl-5-(phosphooxymethyl)pyrimidine <=> ADP + 4-Amino-5-hydroxymethyl-2-methylpyrimidine diphosphate (R04509, EC 2.7.4.7). Catalysed by hydroxymethylpyrimidine/phosphomethylpyrimidine kinase: thiD.
(4) 4-Amino-5-hydroxymethyl-2-methylpyrimidine diphosphate + 4-Methyl-5-(2-phosphooxyethyl)thiazole <=> Thiamin monophosphate. 4-Amino-5-hydroxymethyl-2-methylpyrimidine diphosphate + 4-Methyl-5-(2-phosphooxyethyl)thiazole <=> Diphosphate + Thiamin monophosphate (R03223, EC 2.5.1.3). Catalysed by thiamine-phosphate pyrophosphorylase: JI735_23055.

Serine biosynthesis, glycerate-3P => serine (module M00020, complete in this genome):
(1) 3-Phospho-D-glycerate <=> 3-Phosphonooxypyruvate. 3-Phospho-D-glycerate + NAD+ <=> 3-Phosphonooxypyruvate + NADH + H+ (R01513, EC 1.1.1.95). Catalysed by D-3-phosphoglycerate dehydrogenase / 2-oxoglutarate reductase: JI735_30330.
(2) 3-Phosphonooxypyruvate <=> O-Phospho-L-serine. O-Phospho-L-serine + 2-Oxoglutarate <=> 3-Phosphonooxypyruvate + L-Glutamate (R04173, EC 2.6.1.52). Catalysed by phosphoserine aminotransferase: serC (JI735_18880).
(3) O-Phospho-L-serine <=> L-Serine. O-Phospho-L-serine + H2O <=> L-Serine + Orthophosphate (R00582, EC 3.1.3.3). Catalysed by phosphoserine phosphatase: JI735_26250.

C10-C20 isoprenoid biosynthesis, bacteria (module M00364, complete in this genome):
(1) Dimethylallyl diphosphate + Isopentenyl diphosphate <=> Geranyl diphosphate. Dimethylallyl diphosphate + Isopentenyl diphosphate <=> Diphosphate + Geranyl diphosphate (R01658, EC 2.5.1.1). Catalysed by geranylgeranyl diphosphate synthase, type II: JI735_31120.
(2) Geranyl diphosphate + Isopentenyl diphosphate <=> trans,trans-Farnesyl diphosphate. Geranyl diphosphate + Isopentenyl diphosphate <=> Diphosphate + trans,trans-Farnesyl diphosphate (R02003, EC 2.5.1.10). Catalysed by geranylgeranyl diphosphate synthase, type II: JI735_31120.
(3) trans,trans-Farnesyl diphosphate + Isopentenyl diphosphate <=> Geranylgeranyl diphosphate. trans,trans-Farnesyl diphosphate + Isopentenyl diphosphate <=> Diphosphate + Geranylgeranyl diphosphate (R02061, EC 2.5.1.29). Catalysed by geranylgeranyl diphosphate synthase, type II: JI735_31120.

UDP-Glc biosynthesis, Glc => UDP-Glc (module M00549, complete in this genome):
(1) alpha-D-Glucose <=> alpha-D-Glucose 6-phosphate. Reaction R01786 (JI735_02530, JI735_09495), as in step 1 of module M00001.
(2) alpha-D-Glucose 6-phosphate <=> D-Glucose 1-phosphate. D-Glucose 1-phosphate <=> alpha-D-Glucose 6-phosphate (R00959, EC 5.4.2.2). Catalysed by phosphoglucomutase: JI735_06285.
(3) D-Glucose 1-phosphate <=> UDP-glucose. UTP + D-Glucose 1-phosphate <=> Diphosphate + UDP-glucose (R00289, EC 2.7.7.9). Catalysed by UTP--glucose-1-phosphate uridylyltransferase: galU (JI735_05810), galU (JI735_11900), galU (JI735_14075).

Phosphatidylcholine (PC) biosynthesis, PE => PC (module M00091, complete in this genome):
(1) Phosphatidylethanolamine <=> Phosphatidyl-N-methylethanolamine. S-Adenosyl-L-methionine + Phosphatidylethanolamine <=> S-Adenosyl-L-homocysteine + Phosphatidyl-N-methylethanolamine (R02056, EC 2.1.1.17). Catalysed by phosphatidylethanolamine/phosphatidyl-N-methylethanolamine N-methyltransferase: JI735_24960.
(2) Phosphatidyl-N-methylethanolamine <=> Phosphatidyl-N-dimethylethanolamine. S-Adenosyl-L-methionine + Phosphatidyl-N-methylethanolamine <=> S-Adenosyl-L-homocysteine + Phosphatidyl-N-dimethylethanolamine (R03424, EC 2.1.1.71). Catalysed by phosphatidylethanolamine/phosphatidyl-N-methylethanolamine N-methyltransferase: JI735_24960.
(3) Phosphatidyl-N-dimethylethanolamine <=> Phosphatidylcholine. S-Adenosyl-L-methionine + Phosphatidyl-N-dimethylethanolamine <=> S-Adenosyl-L-homocysteine + Phosphatidylcholine (R01320, EC 2.1.1.71). Catalysed by phosphatidylethanolamine/phosphatidyl-N-methylethanolamine N-methyltransferase: JI735_24960.

Phosphatidylethanolamine (PE) biosynthesis, PA => PS => PE (module M00093, complete in this genome):
(1) Phosphatidate <=> CDP-diacylglycerol. CTP + Phosphatidate <=> Diphosphate + CDP-diacylglycerol (R01799, EC 2.7.7.41). Catalysed by phosphatidate cytidylyltransferase: JI735_07615, JI735_27945.
(2) CDP-diacylglycerol <=> Phosphatidylserine. CDP-diacylglycerol + L-Serine <=> CMP + Phosphatidylserine (R01800, EC 2.7.8.8). Catalysed by CDP-diacylglycerol---serine O-phosphatidyltransferase: pssA (JI735_05570), JI735_22115.
(3) Phosphatidylserine <=> Phosphatidylethanolamine. Phosphatidylserine <=> Phosphatidylethanolamine + CO2 (R02055, EC 4.1.1.65). Catalysed by phosphatidylserine decarboxylase: psd (JI735_02995).

Arginine biosynthesis, ornithine => arginine (module M00844, complete in this genome):
(1) Carbamoyl phosphate + L-Ornithine <=> L-Citrulline. Carbamoyl phosphate + L-Ornithine <=> Orthophosphate + L-Citrulline (R01398, EC 2.1.3.3). Catalysed by ornithine carbamoyltransferase: argF (JI735_05990).
(2) L-Citrulline + L-Aspartate <=> N-(L-Arginino)succinate. ATP + L-Citrulline + L-Aspartate <=> AMP + Diphosphate + N-(L-Arginino)succinate (R01954, EC 6.3.4.5). Catalysed by argininosuccinate synthase: JI735_05985.
(3) N-(L-Arginino)succinate <=> L-Arginine + Fumarate. N-(L-Arginino)succinate <=> Fumarate + L-Arginine (R01086, EC 4.3.2.1). Catalysed by argininosuccinate lyase: argH (JI735_05980).

GDP-D-Rha biosynthesis, GDP-Man => GDP-D-Rha (module M01018, complete in this genome):
(1) GDP-mannose <=> GDP-4-dehydro-6-deoxy-D-mannose. GDP-mannose <=> GDP-4-dehydro-6-deoxy-D-mannose + H2O (R00888, EC 4.2.1.47). Catalysed by GDPmannose 4,6-dehydratase: gmd (JI735_05790).
(2) GDP-4-dehydro-6-deoxy-D-mannose <=> GDP-6-deoxy-D-mannose. GDP-6-deoxy-D-mannose + NAD+ <=> GDP-4-dehydro-6-deoxy-D-mannose + NADH + H+ (R03397, EC 1.1.1.281). Catalysed by GDP-4-dehydro-6-deoxy-D-mannose reductase: JI735_05780. Alternatively: GDP-6-deoxy-D-mannose + NADP+ <=> GDP-4-dehydro-6-deoxy-D-mannose + NADPH + H+ (R03399, EC 1.1.1.281). Catalysed by GDP-4-dehydro-6-deoxy-D-mannose reductase: JI735_05780.

Cysteine biosynthesis, serine => cysteine (module M00021, complete in this genome):
(1) L-Serine <=> O-Acetyl-L-serine. L-Serine + Acetyl-CoA <=> O-Acetyl-L-serine + CoA (R00586, EC 2.3.1.30). Catalysed by serine O-acetyltransferase: cysE (JI735_05540).
(2) O-Acetyl-L-serine + Hydrogen sulfide <=> L-Cysteine. O-Acetyl-L-serine + Hydrogen sulfide <=> L-Cysteine + Acetate (R00897, EC 2.5.1.47). Catalysed by cysteine synthase: cysK (JI735_08980), cysK (JI735_22560), cysK (JI735_23440).

Phosphate acetyltransferase-acetate kinase pathway, acetyl-CoA => acetate (module M00579, complete in this genome):
(1) Acetyl-CoA <=> Acetyl phosphate. Acetyl-CoA + Orthophosphate <=> CoA + Acetyl phosphate (R00230, EC 2.3.1.8). Catalysed by putative phosphotransacetylase: JI735_27705.
(2) Acetyl phosphate <=> Acetate. ATP + Acetate <=> ADP + Acetyl phosphate (R00315, EC 2.7.2.1). Catalysed by acetate kinase: JI735_29915.

UDP-GlcA/GalA biosynthesis, UDP-Glc => UDP-GlcA => UDP-GalA (module M00999, complete in this genome):
(1) UDP-glucose <=> UDP-glucuronate. UDP-glucose + H2O + 2 NAD+ <=> UDP-glucuronate + 2 NADH + 2 H+ (R00286, EC 1.1.1.22). Catalysed by UDPglucose 6-dehydrogenase: JI735_14135.
(2) UDP-glucuronate <=> UDP-D-galacturonate (R01385, EC 5.1.3.6). Catalysed by UDP-glucuronate 4-epimerase: JI735_09975.

Tetrahydrofolate biosynthesis, GTP => THF (module M00126, partly present):
(1) GTP <=> Formamidopyrimidine nucleoside triphosphate. Reaction R00428 (folE), as in step 1 of module M00988.
(2) Formamidopyrimidine nucleoside triphosphate <=> 2,5-Diaminopyrimidine nucleoside triphosphate. Reaction R05046 (folE), as in step 2 of module M00988.
(3) 2,5-Diaminopyrimidine nucleoside triphosphate <=> 2,5-Diamino-6-(5'-triphosphoryl-3',4'-trihydroxy-2'-oxopentyl)-amino-4-oxopyrimidine. Reaction R05048 (folE), as in step 3 of module M00988.
(4) 2,5-Diamino-6-(5'-triphosphoryl-3',4'-trihydroxy-2'-oxopentyl)-amino-4-oxopyrimidine <=> 7,8-Dihydroneopterin 3'-triphosphate. Reaction R04639 (folE), as in step 4 of module M00988.
(5) 7,8-Dihydroneopterin 3'-triphosphate <=> Dihydroneopterin phosphate. Reaction R04638. No gene is listed for this step.
(6) Dihydroneopterin phosphate <=> 7,8-Dihydroneopterin. Reaction R04621. No gene is listed for this step.
  Alternative to steps 5-6: 7,8-Dihydroneopterin 3'-triphosphate <=> 7,8-Dihydroneopterin. 7,8-Dihydroneopterin 3'-triphosphate + 3 H2O <=> 7,8-Dihydroneopterin + 3 Orthophosphate (R04620, EC 3.1.3.1). Catalysed by alkaline phosphatase: JI735_14665.
(7) 7,8-Dihydroneopterin <=> 6-(Hydroxymethyl)-7,8-dihydropterin. 7,8-Dihydroneopterin <=> Glycolaldehyde + 6-(Hydroxymethyl)-7,8-dihydropterin (R03504, EC 4.1.2.25). Catalysed by 7,8-dihydroneopterin aldolase/epimerase/oxygenase: folB (JI735_09005).
(8) 6-(Hydroxymethyl)-7,8-dihydropterin <=> 6-Hydroxymethyl-7,8-dihydropterin diphosphate. ATP + 6-(Hydroxymethyl)-7,8-dihydropterin <=> AMP + 6-Hydroxymethyl-7,8-dihydropterin diphosphate (R03503, EC 2.7.6.3). Catalysed by 2-amino-4-hydroxy-6-hydroxymethyldihydropteridine diphosphokinase: folK (JI735_09010).
